Zeatin biosynthesis in Pasteurella multocida (strain HN06)
Subsystem of Path2Models BMID000000141732, a genome-scale metabolic model of Pasteurella multocida (strain HN06). It holds 1 reaction and 1 gene.
The model assigns no subsystems; reactions are grouped by the KEGG pathway of their KEGG reaction, so a group may be only a fragment of its pathway. Arrows are two-way because the pipeline did not curate directions.

1. delta2-isopentenyl-diphosphate:tRNA isopentenyltransferase (MNXR59223_i), EC 2.5.1.75, 2.5.1.8
   Dimethylallyl diphosphate + polynucleotide <=> diphosphate(3-) + tRNA containing 6-isopentenyladenosine  (intracellular)
   Genes: PMCN06_0982